One subsystem of EMBL GEMs Vibrio genomosp F10 str ZF 129, a genome-scale metabolic model of Vibrio genomosp F10 str ZF 129: 37 reactions and 16 genes.
The model file names no subsystems; reactions are grouped by the subsystem or pathway that their identifiers have in BiGG, VMH, KEGG or MetaCyc, so a group may be only a fragment of its pathway.

reaction | equation | compartment | EC | gene rule | PMID
1,4-alpha-D-glucan transport via diffusion (extracellular to periplasm) irreversible | 1,4-alpha-D-glucan [extracellular space] => 1,4-alpha-D-glucan [periplasm] | several | 2.4.1.161 | WP_017036479.1 | -
N-acetylneuraminate transport via diffusion (extracellular to periplasm) | N-Acetylneuraminate [extracellular space] <=> N-Acetylneuraminate [periplasm] | several | - | WP_017036040.1 or WP_017036716.1 or WP_017039266.1 | -
Adenosine transport via diffusion (extracellular to periplasm) | Adenosine [extracellular space] <=> Adenosine [periplasm] | several | - | WP_017038008.1 | -
Arsenate transporter (extracellular to periplasm) | Arsenate [extracellular space] <=> Arsenate [periplasm] | several | - | WP_017035672.1 or WP_017041582.1 | -
Chloramphenicol transport via TolC system | Chloramphenicol [periplasm] + H+ [periplasm] => H+ [cytosol] + Chloramphenicol [extracellular space] | several | - | (WP_017035944.1 and WP_017041364.1 and WP_026026859.1) or (WP_017039215.1 and WP_017041364.1 and WP_026026859.1) | -
Deoxyadenosine transport via diffusion (extracellular to periplasm) | Deoxyadenosine [extracellular space] <=> Deoxyadenosine [periplasm] | several | - | WP_017038008.1 | -
Deoxycytidine transport via diffusion (extracellular to periplasm) | Deoxycytidine [extracellular space] <=> Deoxycytidine [periplasm] | several | - | WP_017038008.1 | -
Fatty acid (dodecanoate) transport via facilitated irreversible diffusion (extracellular to periplasm) | Dodecanoate (n-C12:0) [extracellular space] => Dodecanoate (n-C12:0) [periplasm] | several | - | WP_017040419.1 | -
Doxorubicin transport via TolC system | Doxorubicin [periplasm] + H+ [periplasm] => H+ [cytosol] + Doxorubicin [extracellular space] | several | - | (WP_017035944.1 and WP_017041364.1 and WP_026026859.1) or (WP_017039215.1 and WP_017041364.1 and WP_026026859.1) | -
Deoxyuridine transport via diffusion (extracellular to periplasm) | Deoxyuridine [extracellular space] <=> Deoxyuridine [periplasm] | several | - | WP_017038008.1 | -
Ferric-dicitrate transport via ton system (extracellular) | Fe(III)dicitrate [extracellular space] + H+ [periplasm] => H+ [cytosol] + Fe(III)dicitrate [periplasm] | several | - | WP_017034211.1 and WP_017034873.1 and WP_017034874.1 and WP_017036878.1 | -
Fe-enterobactin transport via ton system (extracellular) | Fe-enterobactin [extracellular space] + H+ [periplasm] => H+ [cytosol] + Fe-enterobactin [periplasm] | several | - | WP_017034211.1 and WP_017034873.1 and WP_017034874.1 | -
Fusidic acid transport via TolC system | Fusidic acid [periplasm] + H+ [periplasm] => H+ [cytosol] + Fusidic acid [extracellular space] | several | - | (WP_017035944.1 and WP_017041364.1 and WP_026026859.1) or (WP_017039215.1 and WP_017041364.1 and WP_026026859.1) | -
Guanine transport via diffusion (extracellular to periplasm) | Guanine [extracellular space] <=> Guanine [periplasm] | several | - | WP_017035672.1 or WP_017038008.1 or WP_017041582.1 | -
Bicarbonate transport via diffusion (extracellular to periplasm) | Bicarbonate [extracellular space] <=> Bicarbonate [periplasm] | several | - | - | -
Hexadecanoate transport via facilitated irreversible diffusion (extracellular to periplasm) | Hexadecanoate (n-C16:0) [extracellular space] => Hexadecanoate (n-C16:0) [periplasm] | several | - | WP_017040419.1 | -
Hexadecenoate transport via facilitated irreversible diffusion (extracellular to periplasm) | Hexadecenoate (n-C16:1) [extracellular space] => Hexadecenoate (n-C16:1) [periplasm] | several | - | WP_017040419.1 | -
4-hydroxyphenylacetate transport via diffusion (extracellular to periplasm) | 4-Hydroxyphenylacetate [extracellular space] <=> 4-Hydroxyphenylacetate [periplasm] | several | - | WP_017036716.1 or WP_017039266.1 | -
Inosine transport via diffusion (extracellular to periplasm) | Inosine [extracellular space] <=> Inosine [periplasm] | several | - | WP_017038008.1 | -
Maltohexaose transport via diffusion (extracellular to periplasm) irreversible | Maltohexaose [extracellular space] => Maltohexaose [periplasm] | several | - | WP_017036479.1 | -
MaltopentaoseMaltotriose transport via diffusion (extracellular to periplasm) irreversible | Maltopentaose [extracellular space] => Maltopentaose [periplasm] | several | - | WP_017036479.1 | -
MaltoseMaltotriose transport via diffusion (extracellular to periplasm) irreversible | Maltose [extracellular space] => Maltose [periplasm] | several | - | WP_017036479.1 | -
Maltotriose transport via diffusion (extracellular to periplasm) irreversible | Maltotriose [extracellular space] => Maltotriose [periplasm] | several | - | WP_017036479.1 | -
MaltotetraoseMaltotriose transport via diffusion (extracellular to periplasm) irreversible | Maltotetraose [extracellular space] => Maltotetraose [periplasm] | several | - | WP_017036479.1 | -
Minocycline transport via TolC system | H+ [periplasm] + Minocycline [periplasm] => H+ [cytosol] + Minocycline [extracellular space] | several | - | (WP_017035944.1 and WP_017041364.1 and WP_026026859.1) or (WP_017039215.1 and WP_017041364.1 and WP_026026859.1) | -
Octadecanoate transport via facilitated irreversible diffusion (extracellular to periplasm) | Octadecanoate (n-C18:0) [extracellular space] => Octadecanoate (n-C18:0) [periplasm] | several | - | WP_017040419.1 | -
Octadecenoate (n-C18:1) transport via facilitated irreversible diffusion (extracellular to periplasm) | Octadecenoate (n-C18:1) [extracellular space] => Octadecenoate (n-C18:1) [periplasm] | several | - | WP_017040419.1 | -
Oxalate:Formate antiporter (extracellular to periplasm) | Oxalate [extracellular space] <=> Oxalate [periplasm] | several | - | WP_017035672.1 or WP_017041582.1 | -
Toluene  outer membrane porin transport | Toluene [extracellular space] <=> Toluene [periplasm] | several | - | WP_017035672.1 or WP_017041582.1 | -
Tetradecanoate transport via facilitated irreversible diffusion (extracellular to periplasm) | Tetradecanoate (n-C14:0) [extracellular space] => Tetradecanoate (n-C14:0) [periplasm] | several | - | WP_017040419.1 | -
Tetradecenoate transport via facilitated irreversible diffusion (extracellular to periplasm) | Tetradecenoate (n-C14:1) [extracellular space] => Tetradecenoate (n-C14:1) [periplasm] | several | - | WP_017040419.1 | -
Tetracycline transport via TolC system | H+ [periplasm] + Tetracycline [periplasm] => H+ [cytosol] + Tetracycline [extracellular space] | several | - | (WP_017035944.1 and WP_017041364.1 and WP_026026859.1) or (WP_017039215.1 and WP_017041364.1 and WP_026026859.1) | -
Uridine transport via diffusion (extracellular to periplasm) | Uridine [extracellular space] <=> Uridine [periplasm] | several | - | WP_017038008.1 | -
Novobiocin transport via diffusion (extracellular to periplasm) | Novobiocin [extracellular space] <=> Novobiocin [periplasm] | several | - | none (spontaneous) | -
Novobiocin transport via TolC system | H+ [periplasm] + Novobiocin [periplasm] => H+ [cytosol] + Novobiocin [extracellular space] | several | - | (WP_017035944.1 and WP_017041364.1 and WP_026026859.1) or (WP_017039215.1 and WP_017041364.1 and WP_026026859.1) | -
Rifampin transport via diffusion (extracellular to periplasm) | Rifampin [extracellular space] <=> Rifampin [periplasm] | several | - | none (spontaneous) | -
Rifampin transport via TolC system | H+ [periplasm] + Rifampin [periplasm] => H+ [cytosol] + Rifampin [extracellular space] | several | - | (WP_017035944.1 and WP_017041364.1 and WP_026026859.1) or (WP_017039215.1 and WP_017041364.1 and WP_026026859.1) | -

Subsystem: Transport, Outer Membrane